One subsystem of D_formicigenerans (behzadk/ParaGEM), a genome-scale metabolic model of an organism or community that the file does not name: 8 reactions.
The model file names no subsystems; reactions are grouped by the subsystem or pathway that their identifiers have in BiGG, VMH, KEGG or MetaCyc, so a group may be only a fragment of its pathway.

reaction | equation | compartment | EC | gene rule | PMID
Lipoteichoic acid synthesis  n24   linked  glucose substituted | 2400 UDPglucose + 2400 CDPglycerol + Diglucosyl 1 2 diacylglycerol → 2400 CMP + 4800 H+ + 2400 UDP + Lipoteichoic acid n24 linked glucose substituted | cytosol | - | - | -
Lipoteichoic acid synthesis  n24   linked  N acetylglucosamine substituted | 2400 UDP-N-acetyl-D-glucosamine + 2400 CDPglycerol + Diglucosyl 1 2 diacylglycerol → 2400 CMP + 4800 H+ + 2400 UDP + Lipoteichoic acid n24 linked N acetyl D glucosamine | cytosol | - | - | -
Lipoteichoic acid synthesis  n24   unliked  D alanine substituted | 2400 D-Alanine + 2400 ATP + 2400 H2O + 2400 CDPglycerol + Diglucosyl 1 2 diacylglycerol → 2400 AMP + 2400 CMP + 4800 H+ + 2400 Diphosphate + Lipoteichoic acid n24 linked D alanine substituted | cytosol | - | - | -
Lipoteichoic acid synthesis  n24   linked  unsubstituted | 2400 CDPglycerol + Diglucosyl 1 2 diacylglycerol → 2400 CMP + 2400 H+ + Lipoteichoic acid n24 linked unsubstituted | cytosol | - | - | -
Peptidoglycan subunit synthesis | Undecaprenyl-diphospho-N-acetylmuramoyl-(N-acetylglucosamine)-L-ala-D-glu-meso-2,6-diaminopimeloyl-D-ala-D-ala → H+ + Undecaprenyl diphosphate + Peptidoglycan subunit of Bacillus subtilis | cytosol | - | - | -
Glycerol teichoic acid  n45   unlinked  unsubstituted | UDP-N-acetyl-D-glucosamine + UDP-N-acetyl-D-mannosamine + 45 CDPglycerol → 45 CMP + 46 H+ + UDP + UMP + Glycerol teichoic acid n45 unlinked unsubstituted | cytosol | - | - | -
Glycerol teichoic acid  n45   unlinked  D ala substituted | 45 D-Alanine + 45 ATP + 45 H2O + UDP-N-acetyl-D-glucosamine + UDP-N-acetyl-D-mannosamine + 45 CDPglycerol → 45 AMP + 45 CMP + 91 H+ + 45 Diphosphate + UDP + UMP + Glycerol teichoic acid n45 unlinked D ala substituted | cytosol | - | - | -
Glycerol teichoic acid  n45   unlinked  glucose substituted | H2O + UDP-N-acetyl-D-glucosamine + UDP-N-acetyl-D-mannosamine + 45 UDPglucose + 45 CDPglycerol → 45 CMP + 91 H+ + 46 UDP + UMP + Glycerol teichoic acid n45 unlinked glucose substituted | cytosol | - | - | -

Subsystem: Cell wall